One subsystem of Path2Models BMID000000140357, a genome-scale metabolic model of Selenomonas ruminantium subsp. lactilytica (strain NBRC 103574 / TAM6421): 10 reactions and 14 genes.
The model assigns no subsystems; reactions are grouped by the KEGG pathway of their KEGG reaction, so a group may be only a fragment of its pathway. Arrows are two-way because the pipeline did not curate directions.

reaction | equation | compartment | EC | gene rule | PMID
beta-alanine:2-oxoglutarate aminotransferase | 3-oxopropanoate + L-glutamate <-> beta-alanine zwitterion + 2-oxoglutarate | intracellular | 2.6.1.19, 2.6.1.55 | SELR_08980 | -
L-Alanine:3-oxopropanoate aminotransferase | 3-oxopropanoate + L-alanine zwitterion <-> beta-alanine zwitterion + pyruvate | intracellular | 2.6.1.18 | SELR_08980 | -
glycerone-phosphate phosphate-lyase (methylglyoxal-forming) | methylglyoxal + phosphate <-> glycerone phosphate | intracellular | 4.2.3.3 | SELR_21880 or SELR_pSRC101860 | -
Acetyl-CoA:carbon-dioxide ligase (ADP-forming) | H(+) + malonyl-CoA(5-) + ADP + phosphate <-> acetyl-CoA(4-) + ATP + bicarbonate | intracellular | 6.4.1.2 | SELR_19120 | -
propanoyl-CoA:formate C-propanoyltransferase | formate + propionyl-CoA(4-) <-> CoA + 2-oxobutanoate | intracellular | 2.3.1.54 | SELR_11440 | -
2-Hydroxybutyrate:NAD+ oxidoreductase | H(+) + NADH(2-) + 2-oxobutanoate <-> 2-hydroxybutyrate + NAD(+) | intracellular | 1.1.1.27 | SELR_01530 or SELR_09940 | -
Succinate:CoA ligase (ADP-forming) | ADP + phosphate + succinyl-CoA(5-) <-> CoA + succinate(2-) + ATP | intracellular | 6.2.1.4, 6.2.1.5 | SELR_01490 or SELR_01500 | -
Succinate:CoA ligase (GDP-forming) | H(+) + CoA + succinate(2-) + GTP <-> GDP(2-) + phosphate + succinyl-CoA(5-) | intracellular | 6.2.1.4 | SELR_01490 or SELR_01500 | -
(R)-Methylmalonyl-CoA CoA-carbonylmutase | succinyl-CoA(5-) <-> (R)-methylmalonyl-CoA(5-) | intracellular | 5.4.99.2 | SELR_07780 or SELR_07790 or SELR_15660 or SELR_15670 | -
Methylmalonyl-CoA epimerase | (R)-methylmalonyl-CoA(5-) <-> (S)-methylmalonyl-CoA(5-) | intracellular | 5.1.99.1 | SELR_15640 | -

Subsystem: Propanoate metabolism